ATP-driven transport in an organism that the file does not name
Subsystem of model_carveme (Halo-GEM), a genome-scale metabolic model of an organism that the file does not name. It holds 3 reactions and 9 genes.
The model file names no subsystems; reactions are grouped by the subsystem or pathway that their identifiers have in BiGG, VMH, KEGG or MetaCyc, so a group may be only a fragment of its pathway.

- ATP [cytosol] + H2O [cytosol] + L-Arginine [extracellular space] => ADP [cytosol] + L-Arginine [cytosol] + H+ [cytosol] + Phosphate [cytosol]. L-arginine transport via ABC system (EC 3.6.3.21), encoded by G_g2242 or (G_g0735 and G_g0736 and G_g3624).
- ATP [cytosol] + H2O [cytosol] + L-Lysine [extracellular space] => ADP [cytosol] + H+ [cytosol] + L-Lysine [cytosol] + Phosphate [cytosol]. L-lysine transport via ABC system (EC 3.6.3.21), encoded by G_g0735 and G_g0736 and G_g3624.
- ATP [cytosol] + H2O [cytosol] + L-Threonine [extracellular space] => ADP [cytosol] + H+ [cytosol] + Phosphate [cytosol] + L-Threonine [cytosol]. L-threonine transport via ABC system, encoded by (G_g0247 and G_g0250 and G_g2095) or (G_g0247 and G_g0248 and G_g0249 and G_g0250 and G_g2095).